One subsystem of KBase model GCF_000175575.2, a genome-scale metabolic model of Acidithiobacillus caldus ATCC 51756: 22 reactions and 13 genes.
The model file names no subsystems; reactions are grouped by the subsystem or pathway that their identifiers have in BiGG, VMH, KEGG or MetaCyc, so a group may be only a fragment of its pathway.

reaction | equation | compartment | EC | gene rule | PMID
Uroporphyrinogen I carboxy-lyase | 4 H+ + UroporphyrinogenI <=> 4 CO2 + CoproporphyrinogenI | cytosol | 4.1.1.37 | ACAty_RS07570 | -
5-aminolevulinate hydro-lyase (adding 5-aminolevulinate and cyclizing; porphobilinogen-forming) | 2 5-Aminolevulinate => 2 H2O + H+ + Porphobilinogen | cytosol | 4.2.1.24 | ACAty_RS13275 | -
porphobilinogen:(4-[2-carboxyethyl]-3-[carboxymethyl]pyrrol-2-yl)methyltransferase (hydrolysing) | H2O + 4 Porphobilinogen => 4 NH3 + Hydroxymethylbilane | cytosol | 2.5.1.61, 4.3.1.8 | ACAty_RS13265 | -
Hydroxymethylbilane hydro-lyase(cyclizing) | Hydroxymethylbilane <=> H2O + UroporphyrinogenIII | cytosol | 4.2.1.75 | ACAty_RS13270 | -
Uroporphyrinogen-III carboxy-lyase | 4 H+ + UroporphyrinogenIII <=> 4 CO2 + CoproporphyrinogenIII | cytosol | 4.1.1.37 | ACAty_RS07570 | -
coproporphyrinogen-III:S-adenosyl-L-methionine oxidoreductase(decarboxylating) | 2 S-Adenosyl-L-methionine + CoproporphyrinogenIII <=> 2 CO2 + 2 L-Methionine + ProtoporphyrinogenIX + 2 5'-Deoxyadenosine | cytosol | 1.3.98.3, 1.3.99.22 | ACAty_RS13055 | -
Coproporphyrinogen:oxygen oxidoreductase(decarboxylating) | O2 + 2 H+ + CoproporphyrinogenIII <=> 2 H2O + 2 CO2 + ProtoporphyrinogenIX | cytosol | 1.3.3.3 | ACAty_RS03580 | -
Protoporphyrinogen-IX:oxygen oxidoreductase | 3 O2 + 2 ProtoporphyrinogenIX <=> 6 H2O + 2 Protoporphyrin | cytosol | 1.3.3.4 | ACAty_RS09745 | -
protoheme ferro-lyase (protoporphyrin-forming) | Protoporphyrin + Fe2+ <=> Heme + 2 H+ | cytosol | 4.99.1.1 | ACAty_RS13510 | -
protoheme IX farnesyltransferase | H2O + Heme + Farnesyldiphosphate <=> PPi + H+ + hemeO | cytosol | 2.5.1.- | ACAty_RS03395 and ACAty_RS14635 | -
S-Adenosyl-L-methionine:uroporphyrin-III C-methyltransferase | 2 S-Adenosyl-L-methionine + UroporphyrinogenIII => 2 S-Adenosyl-homocysteine + H+ + Precorrin 2 | cytosol | 2.1.1.107 | - | -
S-Adenosyl-L-methionine:uroporphyrin-III C-methyltransferase | NAD + Precorrin 2 => NADH + 2 H+ + Sirohydrochlorin | cytosol | 1.3.1.76 | - | -
S-Adenosyl-L-methionine:uroporphyrin-III C-methyltransferase | Sirohydrochlorin + Fe2+ => 2 H+ + Siroheme | cytosol | 4.99.1.4 | - | -
(S)-4-Amino-5-oxopentanoate 4,5-aminomutase | 5-Aminolevulinate <=> L-Glutamate1-semialdehyde | cytosol | 5.4.3.8 | ACAty_RS13640 | -
L-glutamate-semialdehyde: NADP+ oxidoreductase(L-glutamyl-tRNA(Glu)-forming) | NADPH + H+ + L-Glutamyl-tRNA-Glu <=> NADP + L-Glutamate1-semialdehyde + tRNA-Glu | cytosol | 1.2.1.70 | ACAty_RS02470 | -
L-Glutamate:tRNA(Glu) ligase (AMP-forming) | ATP + L-Glutamate + tRNA-Glu => PPi + AMP + H+ + L-Glutamyl-tRNA-Glu | cytosol | 6.1.1.17, 6.1.1.24 | ACAty_RS11415 | -
ATP:cobinamide Cobeta-adenosyltransferase | ATP + H+ + Cobinamide => Triphosphate + Adenosyl cobinamide | cytosol | 2.5.1.17 | - | -
Adenosyl cobinamide kinase | ATP + Adenosyl cobinamide => ADP + H+ + Adenosyl cobinamide phosphate | cytosol | 2.7.1.156 | - | -
Adenosyl cobinamide phosphate guanyltransferase | GTP + Adenosyl cobinamide phosphate => PPi + H+ + Adenosylcobinamide-GDP | cytosol | 2.7.7.62 | - | -
Adenosylcobalamin 5'-phosphate synthase | alpha-Ribazole + Adenosylcobinamide-GDP => H+ + GMP + Calomide | cytosol | 2.7.8.26 | - | -
Nicotinate-nucleotide:dimethylbenzimidazole phospho-D-ribosyltransferase | Nicotinate ribonucleotide + Dimethylbenzimidazole => H+ + Niacin + alpha-Ribazole 5'-phosphate | cytosol | 2.4.2.21 | - | -
alpha-ribazole 5-phosphate phosphatase | H2O + alpha-Ribazole 5'-phosphate => Phosphate + alpha-Ribazole | cytosol | 3.1.3.73 | - | -

Genes: ACAty_RS07570, ACAty_RS13265, ACAty_RS13270, ACAty_RS11415, ACAty_RS13275, ACAty_RS13640, ACAty_RS13055, ACAty_RS03395, ACAty_RS14635, ACAty_RS03580, ACAty_RS09745, ACAty_RS02470, ACAty_RS13510

Subsystem: Porphyrin and chlorophyll metabolism